A KEGG organism pathway
Organism: Pistricoccus aurantiacus (Prokaryotes > Bacteria > other Gammaproteobacteria > Pistricoccus) (part 2 of 3)
Derived from the reference map by orthology, which does not show that the pathway is active here.

## Reaction sequence 15
(2) N6-Hydroxy-L-lysine <=> N6-Acetyl-N6-hydroxy-L-lysine. Acetyl-CoA + N6-Hydroxy-L-lysine <=> CoA + N6-Acetyl-N6-hydroxy-L-lysine (R03168, EC 2.3.1.102). Catalysed by acetyl CoA:N6-hydroxylysine acetyl transferase: FGL86_03605.
(3) N6-Acetyl-N6-hydroxy-L-lysine + Citrate <=> N2-Citryl-N6-acetyl-N6-hydroxy-L-lysine. Citrate + N6-Acetyl-N6-hydroxy-L-lysine + ATP <=> N2-Citryl-N6-acetyl-N6-hydroxy-L-lysine + AMP + Diphosphate (R10090, EC 6.3.2.38). Catalysed by N2-citryl-N6-acetyl-N6-hydroxylysine synthase: FGL86_03600.
(4) N2-Citryl-N6-acetyl-N6-hydroxy-L-lysine <=> Aerobactin. N2-Citryl-N6-acetyl-N6-hydroxy-L-lysine + N6-Acetyl-N6-hydroxy-L-lysine + ATP <=> Aerobactin + AMP + Diphosphate (R10091, EC 6.3.2.39). Catalysed by aerobactin synthase: FGL86_03610.

## Reaction sequence 16
(1) Lycopene <=> gamma-Carotene (R05341, EC 5.5.1.19). Catalysed by lycopene beta-cyclase: crtY (FGL86_00510).
(2) gamma-Carotene <=> beta-Carotene (R03824, EC 5.5.1.19). Catalysed by lycopene beta-cyclase: crtY.
(3) beta-Carotene <=> beta-Cryptoxanthin. beta-Carotene + 2 Reduced ferredoxin + H+ + Oxygen <=> beta-Cryptoxanthin + 2 Oxidized ferredoxin + H2O (R07558, EC 1.14.15.24). Catalysed by beta-carotene 3-hydroxylase: FGL86_00525.
(4) beta-Cryptoxanthin <=> Zeaxanthin. beta-Cryptoxanthin + 2 Reduced ferredoxin + H+ + Oxygen <=> Zeaxanthin + 2 Oxidized ferredoxin + H2O (R07559, EC 1.14.15.24). Catalysed by beta-carotene 3-hydroxylase: FGL86_00525.

## Reaction sequence 17
(1) Dimethylallyl diphosphate + Isopentenyl diphosphate <=> Geranyl diphosphate. Dimethylallyl diphosphate + Isopentenyl diphosphate <=> Diphosphate + Geranyl diphosphate (R01658, EC 2.5.1.1). Catalysed by geranylgeranyl diphosphate synthase, type II: FGL86_00495, ispA (FGL86_04675).
(2) Geranyl diphosphate + Isopentenyl diphosphate <=> trans,trans-Farnesyl diphosphate. Geranyl diphosphate + Isopentenyl diphosphate <=> Diphosphate + trans,trans-Farnesyl diphosphate (R02003, EC 2.5.1.10). Catalysed by geranylgeranyl diphosphate synthase, type II: FGL86_00495, ispA.
(3) trans,trans-Farnesyl diphosphate + Isopentenyl diphosphate <=> Geranylgeranyl diphosphate. trans,trans-Farnesyl diphosphate + Isopentenyl diphosphate <=> Diphosphate + Geranylgeranyl diphosphate (R02061, EC 2.5.1.29). Catalysed by geranylgeranyl diphosphate synthase, type II: FGL86_00495, ispA.

## Reaction sequence 18
(1) L-Serine <=> O-Acetyl-L-serine. L-Serine + Acetyl-CoA <=> O-Acetyl-L-serine + CoA (R00586, EC 2.3.1.30). Catalysed by serine O-acetyltransferase: cysE (FGL86_01040).
(2) O-Acetyl-L-serine + Hydrogen sulfide <=> L-Cysteine. O-Acetyl-L-serine + Hydrogen sulfide <=> L-Cysteine + Acetate (R00897, EC 2.5.1.47). Catalysed by cysteine synthase: cysK (FGL86_00805).

## Reaction sequence 19 (genes listed for only part of it)
(1) L-Aspartate <=> 4-Phospho-L-aspartate. Reaction R00480 (FGL86_01900), as in step 1 of reaction sequence 11.
(2) 4-Phospho-L-aspartate <=> L-Aspartate 4-semialdehyde. Reaction R02291 (asd), as in step 2 of reaction sequence 11.
(3) L-Aspartate 4-semialdehyde <=> (2S,4S)-4-Hydroxy-2,3,4,5-tetrahydrodipicolinate. L-Aspartate 4-semialdehyde + Pyruvate <=> (2S,4S)-4-Hydroxy-2,3,4,5-tetrahydrodipicolinate + H2O (R10147, EC 4.3.3.7). Catalysed by 4-hydroxy-tetrahydrodipicolinate synthase: FGL86_07980.
(4) (2S,4S)-4-Hydroxy-2,3,4,5-tetrahydrodipicolinate <=> 2,3,4,5-Tetrahydrodipicolinate. 2,3,4,5-Tetrahydrodipicolinate + NAD+ + H2O <=> (2S,4S)-4-Hydroxy-2,3,4,5-tetrahydrodipicolinate + NADH + H+ (R04198, EC 1.17.1.8). Catalysed by 4-hydroxy-tetrahydrodipicolinate reductase: dapB (FGL86_05310). Alternatively: 2,3,4,5-Tetrahydrodipicolinate + NADP+ + H2O <=> (2S,4S)-4-Hydroxy-2,3,4,5-tetrahydrodipicolinate + NADPH + H+ (R04199, EC 1.17.1.8). Catalysed by 4-hydroxy-tetrahydrodipicolinate reductase: dapB.
(5) 2,3,4,5-Tetrahydrodipicolinate <=> LL-2,6-Diaminoheptanedioate. Reaction R07613. No gene is listed for this step.
(6) LL-2,6-Diaminoheptanedioate <=> meso-2,6-Diaminoheptanedioate (R02735, EC 5.1.1.7). Catalysed by diaminopimelate epimerase: dapF (FGL86_05085).
(7) meso-2,6-Diaminoheptanedioate <=> L-Lysine. meso-2,6-Diaminoheptanedioate <=> L-Lysine + CO2 (R00451, EC 4.1.1.20). Catalysed by diaminopimelate decarboxylase: lysA (FGL86_05090).

## Reaction sequence 20 (genes listed for only part of it)
(1) D-Glucose 1-phosphate <=> ADP-glucose. Reaction R00948. No gene is listed for this step.
(2) ADP-glucose <=> Amylose. ADP-glucose + Amylose <=> ADP + Amylose (R02421, EC 2.4.1.21). Catalysed by starch synthase: glgA (FGL86_11745).
(3) Amylose <=> Starch (R02110, EC 2.4.1.18). Catalysed by 1,4-alpha-glucan branching enzyme: FGL86_11750, glgB (FGL86_11790).
(4) Starch <=> Maltodextrin. Starch + n H2O <=> (n+1) Maltodextrin (R11261, EC 3.2.1.68). Catalysed by isoamylase: glgX (FGL86_11775).
(5) Maltodextrin <=> 1-alpha-D-[(1->4)-alpha-D-Glucosyl](n-1)-alpha-D-glucopyranoside (R01824, EC 5.4.99.15). Catalysed by (1->4)-alpha-D-glucan 1-alpha-D-glucosylmutase: treY (FGL86_11765).
(6) 1-alpha-D-[(1->4)-alpha-D-Glucosyl](n-1)-alpha-D-glucopyranoside <=> alpha,alpha-Trehalose. 1-alpha-D-[(1->4)-alpha-D-Glucosyl](n-1)-alpha-D-glucopyranoside + H2O <=> alpha,alpha-Trehalose + Maltodextrin (R11256, EC 3.2.1.141). Catalysed by maltooligosyltrehalose trehalohydrolase: treZ (FGL86_11755).

## Reaction sequence 21 (genes listed for only part of it)
(1) Ammonia <=> L-Glutamine. ATP + L-Glutamate + Ammonia <=> ADP + Orthophosphate + L-Glutamine (R00253, EC 6.3.1.2). Catalysed by glutamine synthetase: FGL86_02100, FGL86_02135, FGL86_02180, FGL86_02830.
(2) L-Glutamine <=> Carbamoyl phosphate. 2 ATP + L-Glutamine + HCO3- + H2O <=> 2 ADP + Orthophosphate + L-Glutamate + Carbamoyl phosphate (R00575, EC 6.3.5.5). Catalysed by carbamoyl-phosphate synthase large subunit: carB (FGL86_05320); carbamoyl-phosphate synthase small subunit: carA (FGL86_05315).
(3) Carbamoyl phosphate <=> L-Citrulline. Carbamoyl phosphate + L-Ornithine <=> Orthophosphate + L-Citrulline (R01398, EC 2.1.3.3). Catalysed by ornithine carbamoyltransferase: argF (FGL86_12190).
(4) L-Citrulline <=> N-(L-Arginino)succinate. ATP + L-Citrulline + L-Aspartate <=> AMP + Diphosphate + N-(L-Arginino)succinate (R01954, EC 6.3.4.5). Catalysed by argininosuccinate synthase: FGL86_12205.
(5) N-(L-Arginino)succinate <=> L-Arginine. N-(L-Arginino)succinate <=> Fumarate + L-Arginine (R01086, EC 4.3.2.1). Catalysed by argininosuccinate lyase: argH (FGL86_05100).
(6) L-Arginine <=> CO2 + Ammonia. Reaction R13308. No gene is listed for this step.

## Reaction sequence 22 (genes listed for only part of it)
(1) Chorismate <=> Prephenate (R01715, EC 5.4.99.5). Catalysed by chorismate mutase / prephenate dehydratase: pheA (FGL86_12005).
(2) Prephenate <=> L-Arogenate. Reaction R01731. No gene is listed for this step.
(3) L-Arogenate <=> L-Tyrosine. L-Arogenate + NAD+ <=> L-Tyrosine + CO2 + NADH + H+ (R00732, EC 1.3.1.43). Catalysed by cyclohexadieny/prephenate dehydrogenase / 3-phosphoshikimate 1-carboxyvinyltransferase: FGL86_12010.

## Reaction sequence 23 (genes listed for only part of it)
(1) Lycopene <=> delta-Carotene. Reaction R06963. No gene is listed for this step.
(2) delta-Carotene <=> alpha-Carotene (R06962, EC 5.5.1.19). Catalysed by lycopene beta-cyclase: crtY.
(3) alpha-Carotene <=> Zeinoxanthin. alpha-Carotene + 2 Reduced ferredoxin + H+ + Oxygen <=> Zeinoxanthin + 2 Oxidized ferredoxin + H2O (R07530, EC 1.14.15.24). Catalysed by beta-carotene 3-hydroxylase: FGL86_00525.
(4) Zeinoxanthin <=> Lutein. Reaction R07531. No gene is listed for this step.

## Further reactions
* 3-Oxo-OPC8-CoA <=> OPC6-CoA. OPC6-CoA + Acetyl-CoA <=> CoA + 3-Oxo-OPC8-CoA (R07891, EC 2.3.1.16). Catalysed by acetyl-CoA acyltransferase: fadA (FGL86_15685).
* 3-Oxo-OPC6-CoA <=> OPC4-CoA. OPC4-CoA + Acetyl-CoA <=> CoA + 3-Oxo-OPC6-CoA (R07895, EC 2.3.1.16). Catalysed by acetyl-CoA acyltransferase: fadA.
* 3-Oxo-OPC4-CoA <=> (+)-7-Isojasmonic acid CoA. (+)-7-Isojasmonic acid CoA + Acetyl-CoA <=> CoA + 3-Oxo-OPC4-CoA (R07899, EC 2.3.1.16). Catalysed by acetyl-CoA acyltransferase: fadA.
* Acetyl-CoA <=> Acetoacetyl-CoA. 2 Acetyl-CoA <=> CoA + Acetoacetyl-CoA (R00238, EC 2.3.1.16, 2.3.1.9). Catalysed by acetyl-CoA C-acetyltransferase: FGL86_05410, FGL86_10985; acetyl-CoA acyltransferase: fadA.
* trans-Anhydromevalonate 5-phosphate <=> Isopentenyl phosphate. trans-Anhydromevalonate 5-phosphate <=> Isopentenyl phosphate + CO2 (R12895, EC 4.1.1.126). Catalysed by flavin prenyltransferase: FGL86_15350.
* (5S,6S)-6-Amino-5-hydroxycyclohexa-1,3-diene-1-carboxylate <=> (1R,6S)-6-Amino-5-oxocyclohex-2-ene-1-carboxylate (R09707, EC 5.3.3.17). Catalysed by trans-2,3-dihydro-3-hydroxyanthranilate isomerase: FGL86_07500.
* 2-Phosphoglycolate <=> Glycolate. 2-Phosphoglycolate + H2O <=> Glycolate + Orthophosphate (R01334, EC 3.1.3.18). Catalysed by phosphoglycolate phosphatase: FGL86_14455, FGL86_15900.
* Glycolate + Oxygen <=> Glyoxylate + Hydrogen peroxide (R00475, EC 1.1.3.15). Catalysed by glycolate dehydrogenase FAD-linked subunit: glcD (FGL86_10205); glycolate dehydrogenase FAD-binding subunit: glcE (FGL86_10210); glycolate dehydrogenase iron-sulfur subunit: glcF (FGL86_10215).
* Hydrogen peroxide <=> Oxygen. 2 Hydrogen peroxide <=> Oxygen + 2 H2O (R00009, EC 1.11.1.6). Catalysed by catalase: FGL86_04370.
* Glycine <=> L-Serine. 5,10-Methylenetetrahydrofolate + Glycine + H2O <=> Tetrahydrofolate + L-Serine (R00945, EC 2.1.2.1). Catalysed by glycine hydroxymethyltransferase: FGL86_03285.
* Hydroxypyruvate <=> D-Glycerate. D-Glycerate + NAD+ <=> Hydroxypyruvate + NADH + H+ (R01388, EC 1.1.1.29, 1.1.1.81). Catalysed by glycerate dehydrogenase: FGL86_13230; glyoxylate/hydroxypyruvate reductase: FGL86_17280.
* Hydroxypyruvate <=> D-Glycerate. D-Glycerate + NADP+ <=> Hydroxypyruvate + NADPH + H+ (R01392, EC 1.1.1.79, 1.1.1.81). Catalysed by glyoxylate/hydroxypyruvate reductase: FGL86_17280.
* Glycine <=> Ammonia. Glycine + Tetrahydrofolate + NAD+ <=> 5,10-Methylenetetrahydrofolate + Ammonia + CO2 + NADH + H+ (R01221, EC 1.4.1.27). Catalysed by glycine cleavage system P protein (glycine dehydrogenase): gcvP (FGL86_13070); dihydrolipoyl dehydrogenase: lpdA (FGL86_10155), FGL86_16830; glycine cleavage system T protein (aminomethyltransferase): gcvT (FGL86_13085); glycine cleavage system H protein: gcvH (FGL86_13075).
* 1,4-Dihydroxy-2-naphthoate + all-trans-Polyprenyl diphosphate <=> Demethylmenaquinol. all-trans-Polyprenyl diphosphate + 1,4-Dihydroxy-2-naphthoate <=> Demethylmenaquinol + Diphosphate + CO2 (R10757, EC 2.5.1.74). Catalysed by 1,4-dihydroxy-2-naphthoate polyprenyltransferase: FGL86_14155.
* Demethylmenaquinol <=> Menaquinol. Demethylmenaquinol + S-Adenosyl-L-methionine <=> Menaquinol + S-Adenosyl-L-homocysteine (R09736, EC 2.1.1.163). Catalysed by demethylmenaquinone methyltransferase / 2-methoxy-6-polyprenyl-1,4-benzoquinol methylase: ubiE.
* D-Fructose 6-phosphate <=> D-Mannose 6-phosphate. D-Mannose 6-phosphate <=> D-Fructose 6-phosphate (R00772, EC 5.3.1.8). Catalysed by mannose-1-phosphate guanylyltransferase / mannose-6-phosphate isomerase: FGL86_08960.
* D-Mannose 6-phosphate <=> D-Mannose 1-phosphate (R01818, EC 5.4.2.8). Catalysed by phosphomannomutase / phosphoglucomutase: FGL86_06470.
* D-Mannose 1-phosphate <=> GDP-mannose. GTP + D-Mannose 1-phosphate <=> Diphosphate + GDP-mannose (R00885, EC 2.7.7.13). Catalysed by mannose-1-phosphate guanylyltransferase / mannose-6-phosphate isomerase: FGL86_08960.
* Uroporphyrinogen III <=> Precorrin 2. 2 S-Adenosyl-L-methionine + Uroporphyrinogen III <=> 2 S-Adenosyl-L-homocysteine + Precorrin 2 (R03194, EC 2.1.1.107). Catalysed by uroporphyrin-III C-methyltransferase: cobA (FGL86_15465), cobA (FGL86_16655); uroporphyrin-III C-methyltransferase: FGL86_05115.
* Anthraniloyl-CoA <=> 2-Methylquinolin-4-ol. Anthraniloyl-CoA + 2 Malonyl-CoA <=> 2-Methylquinolin-4-ol + 3 CO2 + 3 CoA (R12049, EC 2.3.1.-). Catalysed by acyl carrier protein: acpP (FGL86_14415).
* Indoleglycerol phosphate <=> Indole. Indoleglycerol phosphate <=> Indole + D-Glyceraldehyde 3-phosphate (R02340, EC 4.2.1.20). Catalysed by tryptophan synthase alpha chain: FGL86_15570; tryptophan synthase beta chain: trpB.
* L-Methionine <=> S-Adenosyl-L-methionine. Orthophosphate + Diphosphate + S-Adenosyl-L-methionine <=> ATP + L-Methionine + H2O (R00177, EC 2.5.1.6). Catalysed by S-adenosylmethionine synthetase: FGL86_02695.
* L-Tryptophan <=> Tryptamine. L-Tryptophan <=> Tryptamine + CO2 (R00685, EC 4.1.1.105, 4.1.1.28). Catalysed by aromatic-L-amino-acid/L-tryptophan decarboxylase: FGL86_17230.
* dTDP-4-oxo-6-deoxy-D-glucose <=> dTDP-4-dehydro-beta-L-rhamnose (R06514, EC 5.1.3.13). Catalysed by dTDP-4-dehydrorhamnose 3,5-epimerase: rfbC (FGL86_11120).
* dTDP-4-dehydro-beta-L-rhamnose <=> dTDP-L-rhamnose. dTDP-L-rhamnose + NADP+ <=> dTDP-4-dehydro-beta-L-rhamnose + NADPH + H+ (R02777, EC 1.1.1.133). Catalysed by dTDP-4-dehydrorhamnose reductase: FGL86_02315.
* Canthaxanthin <=> Phoenicoxanthin. Canthaxanthin + 2 Reduced ferredoxin + H+ + Oxygen <=> Phoenicoxanthin + 2 Oxidized ferredoxin + H2O (R07568, EC 1.14.15.24). Catalysed by beta-carotene 3-hydroxylase: FGL86_00525.
* Phoenicoxanthin <=> Astaxanthin. Phoenicoxanthin + 2 Reduced ferredoxin + H+ + Oxygen <=> Astaxanthin + 2 Oxidized ferredoxin + H2O (R07572, EC 1.14.15.24). Catalysed by beta-carotene 3-hydroxylase: FGL86_00525.
* Prephenate <=> Phenylpyruvate. Prephenate <=> Phenylpyruvate + H2O + CO2 (R01373, EC 4.2.1.51). Catalysed by chorismate mutase / prephenate dehydratase: pheA.
* Phenylpyruvate <=> L-Phenylalanine. L-Phenylalanine + 2-Oxoglutarate <=> Phenylpyruvate + L-Glutamate (R00694, EC 2.6.1.1, 2.6.1.9). Catalysed by aspartate aminotransferase: FGL86_15520; histidinol-phosphate aminotransferase: FGL86_04850, FGL86_05225.
* Siroheme <=> 12,18-Didecarboxysiroheme. Siroheme <=> 12,18-Didecarboxysiroheme + 2 CO2 (R12000, EC 4.1.1.111). Catalysed by siroheme decarboxylase: FGL86_16665, FGL86_16670, FGL86_16675, FGL86_16680.
* L-Arogenate <=> L-Phenylalanine. L-Arogenate <=> L-Phenylalanine + H2O + CO2 (R00691, EC 4.2.1.51). Catalysed by chorismate mutase / prephenate dehydratase: pheA.
* L-Glutamate + L-Cysteine => gamma-L-Glutamyl-L-cysteine. ATP + L-Glutamate + L-Cysteine <=> ADP + Orthophosphate + gamma-L-Glutamyl-L-cysteine (R00894, EC 6.3.2.2). Catalysed by glutamate---cysteine ligase: FGL86_09005.
* trans,trans-Farnesyl diphosphate <=> di-trans,poly-cis-Undecaprenyl diphosphate. trans,trans-Farnesyl diphosphate + 8 Isopentenyl diphosphate <=> di-trans,poly-cis-Undecaprenyl diphosphate + 8 Diphosphate (R06447, EC 2.5.1.31). Catalysed by undecaprenyl diphosphate synthase: uppS (FGL86_06655), FGL86_10015.
* trans,trans-Farnesyl diphosphate <=> all-trans-Octaprenyl diphosphate. trans,trans-Farnesyl diphosphate + 5 Isopentenyl diphosphate <=> all-trans-Octaprenyl diphosphate + 5 Diphosphate (R09248, EC 2.5.1.90). Catalysed by octaprenyl-diphosphate synthase: ispB (FGL86_06880).
* Acyl-carrier protein + Malonyl-CoA <=> Malonyl-[acyl-carrier protein]. Malonyl-CoA + Acyl-carrier protein <=> CoA + Malonyl-[acyl-carrier protein] (R01626, EC 2.3.1.39). Catalysed by [acyl-carrier-protein] S-malonyltransferase: fabD (FGL86_14425).
* Acetyl-CoA <=> Malonyl-CoA. ATP + Acetyl-CoA + HCO3- <=> ADP + Orthophosphate + Malonyl-CoA (R00742, EC 6.4.1.2). Catalysed by acetyl-CoA carboxylase, biotin carboxylase subunit: accC (FGL86_15390); acetyl-CoA carboxylase carboxyl transferase subunit alpha: accA (FGL86_06715); acetyl-CoA carboxylase carboxyl transferase subunit beta: FGL86_15565; acetyl-CoA carboxylase biotin carboxyl carrier protein: FGL86_15385.
* Acetate <=> Acetyl-CoA. ATP + Acetate + CoA <=> AMP + Diphosphate + Acetyl-CoA (R00235, EC 6.2.1.1). Catalysed by acetyl-CoA synthetase: acs (FGL86_08070), FGL86_10990.
* Propanoyl-CoA + Acetyl-CoA <=> 2-Methylacetoacetyl-CoA. Propanoyl-CoA + Acetyl-CoA <=> CoA + 2-Methylacetoacetyl-CoA (R00927, EC 2.3.1.16). Catalysed by acetyl-CoA acyltransferase: fadA.
* Acetaldehyde <=> Acetate. Acetaldehyde + NADP+ + H2O <=> Acetate + NADPH + H+ (R00711, EC 1.2.1.-). Catalysed by aldehyde dehydrogenase: FGL86_17345.
* Malonyl-CoA <=> Dodecanoyl-[acyl-carrier protein]. Malonyl-CoA + Acetyl-CoA <=> Dodecanoyl-[acyl-carrier protein] (R11671). Catalysed by 3-oxoacyl-[acyl-carrier protein] reductase: FGL86_02990, fabG (FGL86_03460), FGL86_08575, fabG (FGL86_14420); [acyl-carrier-protein] S-malonyltransferase: fabD.
* L-Aspartate <=> Oxaloacetate. L-Aspartate + 2-Oxoglutarate <=> Oxaloacetate + L-Glutamate (R00355, EC 2.6.1.1). Catalysed by aspartate aminotransferase: FGL86_15520.
* Oxaloacetate <=> Phosphoenolpyruvate. ATP + Oxaloacetate <=> ADP + Phosphoenolpyruvate + CO2 (R00341, EC 4.1.1.49). Catalysed by phosphoenolpyruvate carboxykinase (ATP): FGL86_08990.
* Pyruvate <=> Phosphoenolpyruvate. ATP + Pyruvate + H2O <=> AMP + Phosphoenolpyruvate + Orthophosphate (R00199, EC 2.7.9.2). Catalysed by pyruvate, water dikinase: ppsA (FGL86_12675).
* Pyruvate <=> Phosphoenolpyruvate. ATP + Pyruvate <=> ADP + Phosphoenolpyruvate (R00200, EC 2.7.1.40). Catalysed by pyruvate kinase: pyk (FGL86_04585).
* Pyruvate <=> Acetyl-CoA. Pyruvate + CoA + NAD+ <=> Acetyl-CoA + CO2 + NADH + H+ (R00209, EC 1.2.1.104). Catalysed by pyruvate dehydrogenase E1 component: aceE (FGL86_08030); dihydrolipoyl dehydrogenase: lpdA, FGL86_16830; pyruvate dehydrogenase E2 component (dihydrolipoyllysine-residue acetyltransferase): aceF (FGL86_08035).
* 4-Coumarate <=> 4-Hydroxystyrene. 4-Coumarate <=> 4-Hydroxystyrene + CO2 (R02952, EC 4.1.1.102). Catalysed by flavin prenyltransferase: FGL86_15350.
* 3,4-Dihydroxy-L-phenylalanine <=> Dopamine. 3,4-Dihydroxy-L-phenylalanine <=> Dopamine + CO2 (R02080, EC 4.1.1.28). Catalysed by aromatic-L-amino-acid/L-tryptophan decarboxylase: FGL86_17230.
* L-Tyrosine <=> 3-(4-Hydroxyphenyl)pyruvate. L-Tyrosine + 2-Oxoglutarate <=> 3-(4-Hydroxyphenyl)pyruvate + L-Glutamate (R00734, EC 2.6.1.1, 2.6.1.9). Catalysed by aspartate aminotransferase: FGL86_15520; histidinol-phosphate aminotransferase: FGL86_04850, FGL86_05225.
* L-Tyrosine <=> Tyramine. L-Tyrosine <=> Tyramine + CO2 (R00736, EC 4.1.1.28). Catalysed by aromatic-L-amino-acid/L-tryptophan decarboxylase: FGL86_17230.
* all-trans-Neurosporene <=> beta-Zeacarotene (R04801, EC 5.5.1.19). Catalysed by lycopene beta-cyclase: crtY.
* Dimethylallyl diphosphate <=> tRNA containing 6-isopentenyladenosine. Dimethylallyl diphosphate + tRNA adenine <=> Diphosphate + tRNA containing 6-isopentenyladenosine (R01122, EC 2.5.1.75). Catalysed by tRNA dimethylallyltransferase: miaA (FGL86_16375).
* Dimethylallyl diphosphate <=> 1-Hydroxy-2-methyl-2-butenyl 4-diphosphate. Dimethylallyl diphosphate + 2 Oxidized ferredoxin + H2O <=> 1-Hydroxy-2-methyl-2-butenyl 4-diphosphate + 2 Reduced ferredoxin + 2 H+ (R08210, EC 1.17.7.4). Catalysed by 4-hydroxy-3-methylbut-2-en-1-yl diphosphate reductase: ispH.
* Menaquinone <=> Menaquinol. Menaquinone + H+ + NADH <=> Menaquinol + NAD+ (R02964, EC 1.6.5.2). Catalysed by NAD(P)H dehydrogenase (quinone): FGL86_03545; NAD(P)H dehydrogenase (quinone): wrbA (FGL86_06385), wrbA (FGL86_13515).
* Phylloquinol <=> Phylloquinone. Phylloquinone + NADH + H+ <=> Phylloquinol + NAD+ (R03816, EC 1.6.5.2). Catalysed by NAD(P)H dehydrogenase (quinone): FGL86_03545; NAD(P)H dehydrogenase (quinone): wrbA.
* Diacetyl <=> (S)-Acetoin. Diacetyl + NADH + H+ <=> (S)-Acetoin + NAD+ (R09078, EC 1.1.1.304). Catalysed by meso-butanediol dehydrogenase / (S,S)-butanediol dehydrogenase / diacetyl reductase: FGL86_00305.
* L-Valine <=> 3-Methyl-2-oxobutanoic acid. L-Valine + Pyruvate <=> 3-Methyl-2-oxobutanoic acid + L-Alanine (R01215, EC 2.6.1.66). Catalysed by alanine-synthesizing transaminase: FGL86_10450.
* L-Valine <=> 3-Methyl-2-oxobutanoic acid. L-Valine + H2O + NAD+ <=> 3-Methyl-2-oxobutanoic acid + Ammonia + NADH + H+ (R01434, EC 1.4.1.9). Catalysed by leucine dehydrogenase: FGL86_13205.
* L-Isoleucine <=> (S)-3-Methyl-2-oxopentanoic acid. L-Isoleucine + NAD+ + H2O <=> (S)-3-Methyl-2-oxopentanoic acid + Ammonia + NADH + H+ (R02196, EC 1.4.1.9). Catalysed by leucine dehydrogenase: FGL86_13205.
* 2-Oxoglutarate <=> Succinyl-CoA. 2-Oxoglutarate + CoA + NAD+ <=> Succinyl-CoA + CO2 + NADH + H+ (R08549, EC 1.2.1.105). Catalysed by 2-oxoglutarate dehydrogenase E1 component: FGL86_10145; dihydrolipoyl dehydrogenase: lpdA, FGL86_16830; 2-oxoglutarate dehydrogenase E2 component (dihydrolipoamide succinyltransferase): odhB (FGL86_10150).
* L-Glutamate <=> 2-Oxoglutarate. 2 L-Glutamate + NADP+ <=> L-Glutamine + 2-Oxoglutarate + NADPH + H+ (R00114, EC 1.4.1.13). Catalysed by glutamate synthase (NADPH) large chain: gltB (FGL86_01990); glutamate synthase (NADPH) small chain: FGL86_01985.
* L-Glutamate <=> L-Glutamyl 5-phosphate. ATP + L-Glutamate <=> ADP + L-Glutamyl 5-phosphate (R00239, EC 2.7.2.11). Catalysed by glutamate 5-kinase: FGL86_06900.
* L-Glutamate <=> N-Acetyl-L-glutamate. Acetyl-CoA + L-Glutamate <=> CoA + N-Acetyl-L-glutamate (R00259, EC 2.3.1.1). Catalysed by glutamate N-acetyltransferase / amino-acid N-acetyltransferase: argJ (FGL86_14535); amino-acid N-acetyltransferase: FGL86_01695.
* N-Acetyl-L-glutamate <=> N-Acetyl-L-glutamate 5-phosphate. ATP + N-Acetyl-L-glutamate <=> ADP + N-Acetyl-L-glutamate 5-phosphate (R02649, EC 2.7.2.8). Catalysed by acetylglutamate kinase: argB (FGL86_06465).
* L-Glutamate + L-Aspartate 4-semialdehyde <=> 2-Oxoglutarate + L-2,4-Diaminobutanoate (R06977, EC 2.6.1.76). Catalysed by diaminobutyrate-2-oxoglutarate transaminase: ectB (FGL86_13405).
* Uroporphyrinogen I <=> Coproporphyrinogen I. Uroporphyrinogen I <=> Coproporphyrinogen I + 4 CO2 (R04972, EC 4.1.1.37). Catalysed by uroporphyrinogen decarboxylase: hemE.
* Heme <=> Heme O. Heme + H2O + trans,trans-Farnesyl diphosphate <=> Heme O + Diphosphate (R07411, EC 2.5.1.141). Catalysed by heme o synthase: cyoE (FGL86_09870), FGL86_12990.
* Heme O <=> Heme A. Heme O + H2O + 2 Acceptor <=> Heme A + 2 Reduced acceptor (R07412, EC 1.17.99.9). Catalysed by heme a synthase: FGL86_12985.
* 3-Phospho-D-glycerate <=> 3-Phospho-D-glyceroyl phosphate. ATP + 3-Phospho-D-glycerate <=> ADP + 3-Phospho-D-glyceroyl phosphate (R01512, EC 2.7.2.3). Catalysed by phosphoglycerate kinase: FGL86_02715.
* 3-Phospho-D-glycerate <=> 3-Phosphonooxypyruvate. 3-Phospho-D-glycerate + NAD+ <=> 3-Phosphonooxypyruvate + NADH + H+ (R01513, EC 1.1.1.95). Catalysed by D-3-phosphoglycerate dehydrogenase / 2-oxoglutarate reductase: serA (FGL86_04665).
* L-Serine <=> Pyruvate. L-Serine <=> Pyruvate + Ammonia (R00220, EC 4.3.1.17, 4.3.1.19). Catalysed by L-serine dehydratase: FGL86_00410, FGL86_08550; threonine dehydratase: ilvA (FGL86_04380), FGL86_16205, eutB (FGL86_17240).
* L-Serine <=> O-Phospho-L-serine. O-Phospho-L-serine + H2O <=> L-Serine + Orthophosphate (R00582, EC 3.1.3.3). Catalysed by phosphoserine phosphatase: serB (FGL86_16495).
* O-Phospho-L-serine <=> 3-Phosphonooxypyruvate. O-Phospho-L-serine + 2-Oxoglutarate <=> 3-Phosphonooxypyruvate + L-Glutamate (R04173, EC 2.6.1.52). Catalysed by phosphoserine aminotransferase: serC (FGL86_12000).
* L-Cystathionine <=> L-Homocysteine. L-Cystathionine + H2O <=> L-Homocysteine + Ammonia + Pyruvate (R01286, EC 4.4.1.13). Catalysed by cysteine-S-conjugate beta-lyase: FGL86_07115.
* L-Homocysteine <=> L-Methionine. 5-Methyltetrahydrofolate + L-Homocysteine <=> Tetrahydrofolate + L-Methionine (R00946, EC 2.1.1.13). Catalysed by 5-methyltetrahydrofolate--homocysteine methyltransferase: metH (FGL86_13495).
* 2-(2'-Methylthio)ethylmalic acid <=> 3-(2'-Methylthio)ethylmalic acid (R08620, EC 4.2.1.170). Catalysed by 3-isopropylmalate/(R)-2-methylmalate dehydratase large subunit: leuC.
* 2-Oxo-5-methylthiopentanoic acid <=> Homomethionine. 2-Oxo-5-methylthiopentanoic acid + L-Amino acid <=> Homomethionine + 2-Oxo acid (R08622, EC 2.6.1.-). Catalysed by branched-chain amino acid aminotransferase: FGL86_07440.
* L-Homocysteine <=> L-Methionine. 5-Methyltetrahydropteroyltri-L-glutamate + L-Homocysteine <=> Tetrahydropteroyltri-L-glutamate + L-Methionine (R04405, EC 2.1.1.14). Catalysed by 5-methyltetrahydropteroyltriglutamate--homocysteine methyltransferase: metE (FGL86_01320).
* D-Glycerate <=> 2-Phospho-D-glycerate. D-Glycerate + ATP <=> 2-Phospho-D-glycerate + ADP (R08572, EC 2.7.1.165). Catalysed by glycerate 2-kinase: FGL86_07335.
* 2-Phospho-D-glycerate <=> Phosphoenolpyruvate. 2-Phospho-D-glycerate <=> Phosphoenolpyruvate + H2O (R00658, EC 4.2.1.11). Catalysed by enolase 1/2/3: FGL86_01970.
* 2-Phospho-D-glycerate <=> 3-Phospho-D-glycerate (R01518, EC 5.4.2.12). Catalysed by 2,3-bisphosphoglycerate-independent phosphoglycerate mutase: FGL86_04430.
* Ammonia <=> L-Glutamine. L-Glutamine + H2O <=> L-Glutamate + Ammonia (R00256, EC 6.3.5.5). Catalysed by carbamoyl-phosphate synthase large subunit: carB; carbamoyl-phosphate synthase small subunit: carA.
* L-Proline <=> (S)-1-Pyrroline-5-carboxylate. L-Proline + NAD+ <=> (S)-1-Pyrroline-5-carboxylate + NADH + H+ (R01248, EC 1.5.1.2). Catalysed by pyrroline-5-carboxylate reductase: FGL86_05490.
* L-Proline <=> (S)-1-Pyrroline-5-carboxylate. L-Proline + NADP+ <=> (S)-1-Pyrroline-5-carboxylate + NADPH + H+ (R01251, EC 1.5.1.2). Catalysed by pyrroline-5-carboxylate reductase: FGL86_05490.
* L-Proline <=> (S)-1-Pyrroline-5-carboxylate. L-Proline + Quinone <=> (S)-1-Pyrroline-5-carboxylate + Hydroquinone (R01253, EC 1.5.5.2). Catalysed by RHH-type transcriptional regulator, proline utilization regulon repressor / proline dehydrogenase / delta 1-pyrroline-5-carboxylate dehydrogenase: putA (FGL86_16225).
* ATP + Glycerol <=> ADP + sn-Glycerol 3-phosphate (R00847, EC 2.7.1.30). Catalysed by glycerol kinase: glpK (FGL86_17640).
* CDP-diacylglycerol <=> Phosphatidylserine. CDP-diacylglycerol + L-Serine <=> CMP + Phosphatidylserine (R01800, EC 2.7.8.8). Catalysed by CDP-diacylglycerol---serine O-phosphatidyltransferase: pssA (FGL86_07025).
* Phosphatidylserine <=> Phosphatidylethanolamine. Phosphatidylserine <=> Phosphatidylethanolamine + CO2 (R02055, EC 4.1.1.65). Catalysed by phosphatidylserine decarboxylase: psd (FGL86_16420).
* Phosphatidate <=> CDP-diacylglycerol. CTP + Phosphatidate <=> Diphosphate + CDP-diacylglycerol (R01799, EC 2.7.7.41). Catalysed by phosphatidate cytidylyltransferase: FGL86_06660.
* Phosphatidate <=> 1-Acyl-sn-glycerol 3-phosphate. Phosphatidate + CoA <=> 1-Acyl-sn-glycerol 3-phosphate + Acyl-CoA (R02241, EC 2.3.1.51). Catalysed by 1-acyl-sn-glycerol-3-phosphate acyltransferase: FGL86_02310.
* Phosphatidylcholine <=> 1,2-Diacyl-sn-glycerol. Phosphatidylcholine + H2O <=> 1,2-Diacyl-sn-glycerol + Choline phosphate (R01312, EC 3.1.4.3). Catalysed by phospholipase C: FGL86_11645.
* 1,2-Diacyl-sn-glycerol <=> Phosphatidate. ATP + 1,2-Diacyl-sn-glycerol <=> ADP + Phosphatidate (R02240, EC 2.7.1.107). Catalysed by diacylglycerol kinase (ATP): FGL86_07430.
* Phosphatidylcholine <=> (9Z,12Z,15Z)-Octadecatrienoic acid. Phosphatidylcholine + H2O <=> 1-Acyl-sn-glycero-3-phosphocholine + (9Z,12Z,15Z)-Octadecatrienoic acid (R07859, EC 3.1.1.4). Catalysed by phospholipase A1/A2: FGL86_10640.

Name of this pathway: Biosynthesis of secondary metabolites - Pistricoccus aurantiacus
KEGG pathway paur01110
